A KEGG organism pathway
Organism: Bacillus subtilis subsp. subtilis RO-NN-1 (Prokaryotes > Bacteria > Bacilli > Bacillus)
The steps and any description are KEGG's general ones. This genome's genes are matched to them by orthology.

## Reaction sequence 1 (genes listed for only part of it)
Step 1: D-Glucose 1-phosphate => dTDP-glucose. dTTP + D-Glucose 1-phosphate <=> Diphosphate + dTDP-glucose (R02328, EC 2.7.7.24). Catalysed by glucose-1-phosphate thymidylyltransferase: spsI (I33_3935).
Step 2: dTDP-glucose => dTDP-4-oxo-6-deoxy-D-glucose. dTDP-glucose <=> dTDP-4-oxo-6-deoxy-D-glucose + H2O (R06513, EC 4.2.1.46). Catalysed by dTDP-glucose 4,6-dehydratase: spsJ (I33_3934).
Step 3: dTDP-4-oxo-6-deoxy-D-glucose => dTDP-4-dehydro-beta-L-rhamnose. Reaction R06514. No gene is listed for this step.
Step 4: dTDP-4-dehydro-beta-L-rhamnose => dTDP-L-rhamnose. Reaction R02777. No gene is listed for this step.

## Further reactions
D-Glucose 1-phosphate <=> D-Glucose 6-phosphate (R08639, EC 5.4.2.2). Catalysed by phosphoglucomutase: I33_1058.
1D-myo-Inositol 3-phosphate => myo-Inositol. 1D-myo-Inositol 3-phosphate + H2O <=> myo-Inositol + Orthophosphate (R01187, EC 3.1.3.25). Catalysed by myo-inositol-1(or 4)-monophosphatase: I33_1649.
myo-Inositol => 2,4,6/3,5-Pentahydroxycyclohexanone. myo-Inositol + NAD+ <=> 2,4,6/3,5-Pentahydroxycyclohexanone + NADH + H+ (R01183, EC 1.1.1.18). Catalysed by myo-inositol 2-dehydrogenase / D-chiro-inositol 1-dehydrogenase: I33_4139, I33_0641, I33_2824.
D-Glucose => D-Glucose 6-phosphate. ATP + D-Glucose <=> ADP + D-Glucose 6-phosphate (R00299, EC 2.7.1.2). Catalysed by glucokinase: I33_2567.

## Compounds on the reference map, across all species
D-Glucose; D-Glucose 6-phosphate; D-Glucose 1-phosphate; myo-Inositol; Streptomycin; dTDP-4-dehydro-beta-L-rhamnose; 2,4,6/3,5-Pentahydroxycyclohexanone; dTDP-glucose; Streptidine 6-phosphate; Streptomycin 6-phosphate; 1-Amino-1-deoxy-scyllo-inositol; Dihydrostreptomycin 6-phosphate; 1-Amino-1-deoxy-scyllo-inositol 4-phosphate; 1-Guanidino-1-deoxy-scyllo-inositol 4-phosphate; 1D-1-Guanidino-3-amino-1,3-dideoxy-scyllo-inositol; dTDP-L-rhamnose; dTDP-L-dihydrostreptose; 1D-myo-Inositol 3-phosphate; 1-Guanidino-1-deoxy-scyllo-inositol; 1D-1-Guanidino-1-deoxy-3-dehydro-scyllo-inositol; O-(1->4)-alpha-L-Dihydrostreptosyl-streptidine 6-phosphate; NDP-N-methyl-L-glucosamine; N1-Amidinostreptamine 6-phosphate; dTDP-4-oxo-6-deoxy-D-glucose

This pathway is Streptomycin biosynthesis - Bacillus subtilis subsp. subtilis RO-NN-1.
KEGG pathway bsr00521
Class: Metabolism > Biosynthesis of other secondary metabolites

Streptomycin is an aminocyclitol-aminoglycoside antibiotic produced by Streptomyces griseus. Streptomycin consists of aminocyclitol (streptidine), 6-deoxyhexose (streptose), and N-methyl-L-glucosamine moieties, which are formed by independent biosynthetic pathways. All of the moieties are derived from D-glucose. The streptidine moiety is synthesized via myo-inositol, which is then oxidized at C-1 and transaminated to give scyllo-inosamine. After phosphorylation, the compound is transamidinated by arginine. The same procedure is repeated at the C-3 position. The streptose moiety is made from D-glucose via a dTDP-glucose pathway. The exact biosynthetic route for the N-methyl-L-glucosamine moiety is unknown, though the biosynthetic gene cluster have been proposed.

## Related pathways
Polyketide sugar unit biosynthesis
